# Cardiolipin Biosynthesis CL(i-12:0/i-21:0/i-12:0/a-13:0) (SMP0054080, PW054988)

Organism: Homo sapiens
Category: Disease

## Summary
Cardiolipin (CL) is an important component of the inner mitochondrial membrane where it constitutes about 20% of the total lipid composition. It is essential for the optimal function of numerous enzymes that are involved in mitochondrial energy metabolism. (Wikipedia) Cardiolipin biosynthesis occurs mainly in the mitochondria, but there also exists an alternative synthesis route for CDP-diacylglycerol that takes place in the endoplasmic reticulum. This second route may supplement this pathway. All membrane-localized enzymes are coloured dark green in the image. First, dihydroxyacetone phosphate (or glycerone phosphate) from glycolysis is used by the cytosolic enzyme glycerol-3-phosphate dehydrogenase [NAD(+)] to synthesize sn-glycerol 3-phosphate. Second, the mitochondrial outer membrane enzyme glycerol-3-phosphate acyltransferase esterifies an acyl-group to the sn-1 position of sn-glycerol 3-phosphate to form 1-acyl-sn-glycerol 3-phosphate (lysophosphatidic acid or LPA). Third, the enzyme 1-acyl-sn-glycerol-3-phosphate acyltransferase converts LPA into phosphatidic acid (PA or 1,2-diacyl-sn-glycerol 3-phosphate) by esterifying an acyl-group to the sn-2 position of the glycerol backbone. PA is then transferred to the inner mitochondrial membrane to continue cardiolipin synthesis. Fourth, magnesium-dependent phosphatidate cytidylyltransferase catalyzes the conversion of PA into CDP-diacylglycerol. Fifth, CDP-diacylglycerol--glycerol-3-phosphate 3-phosphatidyltransferase synthesizes phosphatidylglycerophosphate (PGP). Sixth, phosphatidylglycerophosphatase and protein-tyrosine phosphatase dephosphorylates PGP to form phosphatidylglycerol (PG). Last, cardiolipin synthase catalyzes the synthesis of cardiolipin by transferring a phosphatidyl group from a second CDP-diacylglycerol to PG. It requires a divalent metal cation cofactor. Newly synthesized cardiolipins undergo remodeling, a process carried out by the enzyme tafazzin. A mutated tafazzin gene disrupts this post-synthetic remodeling and causes Barth syndrome (BTHS), an X-linked human disease (PMID: 16973164). BTHS patients seem to lack acyl specificity and consequently, many potential cardiolipin species can exist (PMID: 16226238).

## Proteins
Phosphatidate cytidylyltransferase 2 (CDS2, O95674); Cardiolipin synthase (CRLS1, Q9UJA2); CDP-diacylglycerol--glycerol-3-phosphate 3-phosphatidyltransferase, mitochondrial (PGS1, Q32NB8); Glycerol-3-phosphate acyltransferase 1, mitochondrial (GPAM, Q9HCL2); Glycerol-3-phosphate dehydrogenase [NAD(+)], cytoplasmic (GPD1, P21695); Phosphatidylglycerophosphatase and protein-tyrosine phosphatase 1 (PTPMT1, Q8WUK0); 1-acyl-sn-glycerol-3-phosphate acyltransferase epsilon (AGPAT5, Q9NUQ2)

## Metabolites
CDP-DG(i-12:0/a-13:0); CDP-DG(i-12:0/i-21:0); CL(i-12:0/i-21:0/i-12:0/a-13:0); Coenzyme A; Cytidine monophosphate; Cytidine triphosphate; Dihydroxyacetone phosphate; Glycerol 3-phosphate; Hydrogen Ion; Isododecanoyl-CoA; Isoheneicosanoyl-CoA; LPA(i-12:0/0:0); NAD; NADH; PA(i-12:0/i-21:0); PG(i-12:0/i-21:0); PGP(i-12:0/i-21:0); Phosphate; Pyrophosphate; Water

## Steps
1. NADH + Dihydroxyacetone phosphate + Hydrogen Ion => NAD + Glycerol 3-phosphate; catalyst: Glycerol-3-phosphate dehydrogenase [NAD(+)], cytoplasmic (GPD1)
2. Isododecanoyl-CoA + Glycerol 3-phosphate => Coenzyme A + LPA(i-12:0/0:0); catalyst: Glycerol-3-phosphate acyltransferase 1, mitochondrial (GPAM)
3. LPA(i-12:0/0:0) + Isoheneicosanoyl-CoA => Coenzyme A + PA(i-12:0/i-21:0); catalyst: 1-acyl-sn-glycerol-3-phosphate acyltransferase epsilon (AGPAT5)
4. Cytidine triphosphate + PA(i-12:0/i-21:0) => CDP-DG(i-12:0/i-21:0) + Pyrophosphate; catalyst: Phosphatidate cytidylyltransferase 2 (CDS2); EC 2.7.7.41
5. CDP-DG(i-12:0/i-21:0) + Glycerol 3-phosphate => Cytidine monophosphate + PGP(i-12:0/i-21:0); catalyst: CDP-diacylglycerol--glycerol-3-phosphate 3-phosphatidyltransferase, mitochondrial (PGS1); EC 2.7.8.5
6. Water + PGP(i-12:0/i-21:0) => Phosphate + PG(i-12:0/i-21:0); catalyst: Phosphatidylglycerophosphatase and protein-tyrosine phosphatase 1 (PTPMT1)
7. CDP-DG(i-12:0/a-13:0) + PG(i-12:0/i-21:0) => Cytidine monophosphate + CL(i-12:0/i-21:0/i-12:0/a-13:0); catalyst: Cardiolipin synthase (CRLS1)

## Linked pathways
Glycolysis via Dihydroxyacetone phosphate

## References
PMID 16678169, PMID 21173190, PMID 22409430, PMID 18238778, PMID 16460752, PMID 24549054, PMID 7772607, PMID 14702039, PMID 17974005